Cardiolipin Biosynthesis CL(13:0/i-21:0/i-21:0/23:0) (SMP0273124)

Organism: Mus musculus
Category: Metabolite Pathway / Metabolic

Summary
Cardiolipin (CL) is an important component of the inner mitochondrial membrane where it constitutes about 20% of the total lipid composition. It is essential for the optimal function of numerous enzymes that are involved in mitochondrial energy metabolism (Wikipedia). Cardiolipin biosynthesis occurs mainly in the mitochondria, but there also exists an alternative synthesis route for CDP-diacylglycerol that takes place in the endoplasmic reticulum. This second route may supplement this pathway. All membrane-localized enzymes are coloured dark green in the image. First, dihydroxyacetone phosphate (or glycerone phosphate) from glycolysis is used by the cytosolic enzyme glycerol-3-phosphate dehydrogenase [NAD(+)] to synthesize sn-glycerol 3-phosphate. Second, the mitochondrial outer membrane enzyme glycerol-3-phosphate acyltransferase esterifies an acyl-group to the sn-1 position of sn-glycerol 3-phosphate to form 1-acyl-sn-glycerol 3-phosphate (lysophosphatidic acid or LPA). Third, the enzyme 1-acyl-sn-glycerol-3-phosphate acyltransferase converts LPA into phosphatidic acid (PA or 1,2-diacyl-sn-glycerol 3-phosphate) by esterifying an acyl-group to the sn-2 position of the glycerol backbone. PA is then transferred to the inner mitochondrial membrane to continue cardiolipin synthesis. Fourth, magnesium-dependent phosphatidate cytidylyltransferase catalyzes the conversion of PA into CDP-diacylglycerol. Fifth, CDP-diacylglycerol--glycerol-3-phosphate 3-phosphatidyltransferase synthesizes phosphatidylglycerophosphate (PGP). Sixth, phosphatidylglycerophosphatase and protein-tyrosine phosphatase dephosphorylates PGP to form phosphatidylglycerol (PG). Last, cardiolipin synthase catalyzes the synthesis of cardiolipin by transferring a phosphatidyl group from a second CDP-diacylglycerol to PG. It requires a divalent metal cation cofactor.

References
PMID 3027100, PMID 3755721, PMID 3015943, PMID 1721057, PMID 16682971, PMID 16141072